Macromolecule biosynthesis protein in Ralstonia pseudosolanacearum GMI1000 (part 1 of 2)
Subsystem of Ralstonia solanacearum GMI1000 iRP1476 (SysBioInra/RBApy), a genome-scale metabolic model of Ralstonia pseudosolanacearum GMI1000. It holds 53 reactions and 53 genes.

reaction | equation | compartment | EC | gene rule | PMID
Protein biosynthesis RSp0175 | 88 L Leucyl tRNA Leu + 58 L Threonyl tRNA Thr + 7 L Methionyl tRNA Met + 34 L Isoleucyl tRNA Ile + 64 L Glutaminyl tRNA Gln + 68 L Arginyl tRNA Arg + 50 L Seryl tRNA Ser + 28 L Histidyl tRNA His + 46 L Prolyl tRNA Pro + 3197.69 ATP + 46 L Glutamyl tRNA Glu + 23 L Lysine tRNA Lys + 58 L Valyl tRNA Val + 17 L Tyrosyl tRNA Tyr + 150 L Alanyl tRNA Ala + 32 L Phenylalanyl tRNA Phe + 22 L Asparaginyl tRNA Asn + 12 L Tryptophanyl tRNA Trp + 6 L Cysteinyl tRNA Cys + 53 L Aspartyl tRNA Asp + 100 Glycyl tRNA Gly + 3197.69 H2O → 32 tRNA Phe + 3197.69 ADP + 34 tRNA Ile + 6 tRNA Cys + Protein RSp0175 Type VI effector VGR + 46 tRNA Pro + 3197.69 proton H + 100 tRNA Gly + 46 tRNA Glu + 28 tRNA His + 75 tRNA Asp + 50 tRNA Ser + 17 tRNA Tyr + 88 tRNA Leu + 12 tRNA Trp + 68 tRNA Arg + 150 tRNA Ala + 64 tRNA Gln + 7 tRNA Met + 23 tRNA Lys + 58 tRNA Thr + 3197.69 Phosphate + 58 tRNA Val | cytoplasm | - | RSp0175 | -
Protein biosynthesis RSc0337 | 37 L Threonyl tRNA Thr + 44 L Leucyl tRNA Leu + 47 L Valyl tRNA Val + 39 Glycyl tRNA Gly + 10 L Glutaminyl tRNA Gln + 16 L Histidyl tRNA His + L Cysteinyl tRNA Cys + 14 L Methionyl tRNA Met + 18 L Phenylalanyl tRNA Phe + 1648.7 H2O + 47 L Alanyl tRNA Ala + 26 L Arginyl tRNA Arg + 27 L Aspartyl tRNA Asp + 20 L Lysine tRNA Lys + 1648.7 ATP + 32 L Asparaginyl tRNA Asn + 9 L Tryptophanyl tRNA Trp + 24 L Seryl tRNA Ser + 31 L Prolyl tRNA Pro + 18 L Isoleucyl tRNA Ile + 19 L Glutamyl tRNA Glu + 17 L Tyrosyl tRNA Tyr → 39 tRNA Gly + 47 tRNA Ala + Protein RSc0337 polyphenol oxidase B + 24 tRNA Ser + 1648.7 ADP + tRNA Cys + 16 tRNA His + 18 tRNA Phe + 20 tRNA Lys + 19 tRNA Glu + 37 tRNA Thr + 14 tRNA Met + 17 tRNA Tyr + 10 tRNA Gln + 31 tRNA Pro + 1648.7 Phosphate + 1648.7 proton H + 47 tRNA Val + 18 tRNA Ile + 44 tRNA Leu + 26 tRNA Arg + 59 tRNA Asp + 9 tRNA Trp | cytoplasm | - | RSc0337 | -
Protein biosynthesis RSp0295 | 60 L Threonyl tRNA Thr + 70 L Asparaginyl tRNA Asn + 15 L Glutamyl tRNA Glu + 122 Glycyl tRNA Gly + 52 L Aspartyl tRNA Asp + 56 L Alanyl tRNA Ala + 68 L Valyl tRNA Val + 50 L Seryl tRNA Ser + 4 L Lysine tRNA Lys + 18 L Tyrosyl tRNA Tyr + 7 L Tryptophanyl tRNA Trp + 22 L Arginyl tRNA Arg + 15 L Histidyl tRNA His + 15 L Phenylalanyl tRNA Phe + 2300.21 ATP + 12 L Prolyl tRNA Pro + 5 L Methionyl tRNA Met + 32 L Isoleucyl tRNA Ile + 2300.21 H2O + 39 L Leucyl tRNA Leu + 30 L Glutaminyl tRNA Gln → 4 tRNA Lys + 122 tRNA Asp + 32 tRNA Ile + 60 tRNA Thr + 22 tRNA Arg + 15 tRNA Glu + 18 tRNA Tyr + 68 tRNA Val + 30 tRNA Gln + 50 tRNA Ser + 15 tRNA His + 7 tRNA Trp + 5 tRNA Met + 39 tRNA Leu + 2300.21 ADP + Protein RSp0295 putative calcium binding hemolysin + 2300.21 proton H + 2300.21 Phosphate + 56 tRNA Ala + 122 tRNA Gly + 15 tRNA Phe + 12 tRNA Pro | cytoplasm | - | RSp0295 | -
Protein biosynthesis RSp0881 | 43 L Valyl tRNA Val + 22 L Phenylalanyl tRNA Phe + 20 L Histidyl tRNA His + 2549.51 ATP + 68 L Threonyl tRNA Thr + 35 L Tyrosyl tRNA Tyr + 10 L Methionyl tRNA Met + 26 L Isoleucyl tRNA Ile + 20 L Glutamyl tRNA Glu + 25 L Glutaminyl tRNA Gln + 38 L Asparaginyl tRNA Asn + 2549.51 H2O + 11 L Cysteinyl tRNA Cys + 56 L Leucyl tRNA Leu + 24 L Prolyl tRNA Pro + 103 Glycyl tRNA Gly + 18 L Tryptophanyl tRNA Trp + 30 L Arginyl tRNA Arg + 11 L Lysine tRNA Lys + 123 L Alanyl tRNA Ala + 34 L Aspartyl tRNA Asp + 50 L Seryl tRNA Ser → 2549.51 proton H + 123 tRNA Ala + 68 tRNA Thr + 30 tRNA Arg + 103 tRNA Gly + 56 tRNA Leu + 2549.51 Phosphate + 20 tRNA His + 11 tRNA Cys + 50 tRNA Ser + 22 tRNA Phe + 10 tRNA Met + 43 tRNA Val + 35 tRNA Tyr + 2549.51 ADP + 20 tRNA Glu + Protein RSp0881 putative endoglucanase + 25 tRNA Gln + 11 tRNA Lys + 24 tRNA Pro + 72 tRNA Asp + 26 tRNA Ile + 18 tRNA Trp | cytoplasm | - | RSp0881 | -
Protein biosynthesis RSp1180 | 39 L Histidyl tRNA His + 275 L Leucyl tRNA Leu + 41 L Glutamyl tRNA Glu + 400 Glycyl tRNA Gly + 392 L Seryl tRNA Ser + 123 L Isoleucyl tRNA Ile + 307 L Aspartyl tRNA Asp + 204 L Prolyl tRNA Pro + 22 L Tyrosyl tRNA Tyr + 102 L Phenylalanyl tRNA Phe + 39 L Tryptophanyl tRNA Trp + 2 L Lysine tRNA Lys + 13648.3 H2O + 953 L Threonyl tRNA Thr + 26 L Glutaminyl tRNA Gln + 9 L Methionyl tRNA Met + 11 L Arginyl tRNA Arg + 306 L Valyl tRNA Val + 174 L Asparaginyl tRNA Asn + 13648.3 ATP + 681 L Alanyl tRNA Ala → 26 tRNA Gln + 22 tRNA Tyr + 41 tRNA Glu + 204 tRNA Pro + 681 tRNA Ala + 123 tRNA Ile + 13648.3 Phosphate + 39 tRNA Trp + Protein RSp1180 adhesin like protein pili associated + 13648.3 ADP + 2 tRNA Lys + 275 tRNA Leu + 953 tRNA Thr + 306 tRNA Val + 400 tRNA Gly + 102 tRNA Phe + 13648.3 proton H + 392 tRNA Ser + 481 tRNA Asp + 9 tRNA Met + 39 tRNA His + 11 tRNA Arg | cytoplasm | - | RSp1180 | -
Protein biosynthesis RSp1444 | 12 L Histidyl tRNA His + 35 L Glutaminyl tRNA Gln + 22 L Tyrosyl tRNA Tyr + 52 L Aspartyl tRNA Asp + 10 L Tryptophanyl tRNA Trp + 14 L Glutamyl tRNA Glu + 43 L Prolyl tRNA Pro + 147 L Seryl tRNA Ser + 166 L Threonyl tRNA Thr + 92 L Asparaginyl tRNA Asn + 97 L Valyl tRNA Val + 68 L Isoleucyl tRNA Ile + 25 L Phenylalanyl tRNA Phe + 4557.2 ATP + 46 L Arginyl tRNA Arg + 9 L Lysine tRNA Lys + 100 L Leucyl tRNA Leu + 10 L Methionyl tRNA Met + 222 Glycyl tRNA Gly + 201 L Alanyl tRNA Ala + 4557.2 H2O → 25 tRNA Phe + 4557.2 proton H + 201 tRNA Ala + 166 tRNA Thr + 46 tRNA Arg + 144 tRNA Asp + 4557.2 ADP + 100 tRNA Leu + 222 tRNA Gly + 22 tRNA Tyr + 10 tRNA Met + 68 tRNA Ile + 97 tRNA Val + 4557.2 Phosphate + 147 tRNA Ser + 9 tRNA Lys + 43 tRNA Pro + 14 tRNA Glu + Protein RSp1444 hemagglutinin like + 12 tRNA His + 10 tRNA Trp + 35 tRNA Gln | cytoplasm | - | RSp1444 | -
Protein biosynthesis RSp1536 | 83 L Valyl tRNA Val + 11 L Lysine tRNA Lys + 74 L Seryl tRNA Ser + 8 L Tryptophanyl tRNA Trp + 48 L Asparaginyl tRNA Asn + 7 L Methionyl tRNA Met + 61 L Leucyl tRNA Leu + 125 Glycyl tRNA Gly + 21 L Phenylalanyl tRNA Phe + 7 L Tyrosyl tRNA Tyr + 23 L Prolyl tRNA Pro + 32 L Arginyl tRNA Arg + 46 L Isoleucyl tRNA Ile + 2812.1 H2O + 37 L Glutaminyl tRNA Gln + 13 L Histidyl tRNA His + 12 L Glutamyl tRNA Glu + 37 L Aspartyl tRNA Asp + 117 L Alanyl tRNA Ala + 2812.1 ATP + 81 L Threonyl tRNA Thr + 3 L Cysteinyl tRNA Cys → 3 tRNA Cys + 12 tRNA Glu + 83 tRNA Val + Protein RSp1536 hemagglutinin like + 61 tRNA Leu + 125 tRNA Gly + 81 tRNA Thr + 46 tRNA Ile + 32 tRNA Arg + 21 tRNA Phe + 117 tRNA Ala + 85 tRNA Asp + 8 tRNA Trp + 2812.1 Phosphate + 7 tRNA Met + 11 tRNA Lys + 7 tRNA Tyr + 2812.1 ADP + 13 tRNA His + 2812.1 proton H + 23 tRNA Pro + 74 tRNA Ser + 37 tRNA Gln | cytoplasm | - | RSp1536 | -
Protein biosynthesis Egl | 14 L Glutaminyl tRNA Gln + 1396.08 ATP + 9 L Isoleucyl tRNA Ile + 16 L Arginyl tRNA Arg + 16 L Tryptophanyl tRNA Trp + 31 L Leucyl tRNA Leu + 12 L Lysine tRNA Lys + 1396.08 H2O + 10 L Glutamyl tRNA Glu + 15 L Phenylalanyl tRNA Phe + 3 L Histidyl tRNA His + 33 L Seryl tRNA Ser + 11 L Methionyl tRNA Met + 28 L Valyl tRNA Val + 57 L Alanyl tRNA Ala + 16 L Aspartyl tRNA Asp + 29 L Asparaginyl tRNA Asn + 16 L Tyrosyl tRNA Tyr + 47 Glycyl tRNA Gly + 34 L Threonyl tRNA Thr + 18 L Prolyl tRNA Pro + 5 L Cysteinyl tRNA Cys → 10 tRNA Glu + 1396.08 ADP + 11 tRNA Met + 1396.08 Phosphate + 31 tRNA Leu + 14 tRNA Gln + 15 tRNA Phe + 3 tRNA His + 9 tRNA Ile + 33 tRNA Ser + 1396.08 proton H + 12 tRNA Lys + 57 tRNA Ala + Protein Egl endo 1 4 BETA glucanase + 16 tRNA Arg + 47 tRNA Gly + 34 tRNA Thr + 45 tRNA Asp + 16 tRNA Trp + 28 tRNA Val + 5 tRNA Cys + 18 tRNA Pro + 16 tRNA Tyr | cytoplasm | - | RSp0162 | -
Protein biosynthesis RSc3188 | 137 L Glutaminyl tRNA Gln + 114 L Aspartyl tRNA Asp + 29 L Glutamyl tRNA Glu + 415 Glycyl tRNA Gly + 219 L Valyl tRNA Val + 17 L Cysteinyl tRNA Cys + 109 L Prolyl tRNA Pro + 183 L Asparaginyl tRNA Asn + 301 L Threonyl tRNA Thr + 9144.32 ATP + 80 L Arginyl tRNA Arg + 136 L Isoleucyl tRNA Ile + 48 L Phenylalanyl tRNA Phe + 26 L Histidyl tRNA His + 9144.32 H2O + 427 L Alanyl tRNA Ala + 36 L Tyrosyl tRNA Tyr + 32 L Lysine tRNA Lys + 20 L Tryptophanyl tRNA Trp + 182 L Leucyl tRNA Leu + 32 L Methionyl tRNA Met + 208 L Seryl tRNA Ser → 301 tRNA Thr + 109 tRNA Pro + 26 tRNA His + 29 tRNA Glu + 17 tRNA Cys + 32 tRNA Met + 219 tRNA Val + 48 tRNA Phe + 9144.32 Phosphate + 9144.32 ADP + 182 tRNA Leu + 297 tRNA Asp + 9144.32 proton H + 32 tRNA Lys + 208 tRNA Ser + 136 tRNA Ile + 80 tRNA Arg + 36 tRNA Tyr + 427 tRNA Ala + 20 tRNA Trp + Protein RSc3188 hemagglutinin like + 415 tRNA Gly + 137 tRNA Gln | cytoplasm | - | RSc3188 | -
Protein biosynthesis RSc2149 | 7 L Methionyl tRNA Met + 32 L Arginyl tRNA Arg + 36 L Leucyl tRNA Leu + 24 Glycyl tRNA Gly + 13 L Glutamyl tRNA Glu + 1140.13 H2O + 10 L Glutaminyl tRNA Gln + 14 L Histidyl tRNA His + 27 L Threonyl tRNA Thr + 1140.13 ATP + 5 L Asparaginyl tRNA Asn + 6 L Cysteinyl tRNA Cys + 8 L Tryptophanyl tRNA Trp + 4 L Lysine tRNA Lys + 32 L Prolyl tRNA Pro + 5 L Isoleucyl tRNA Ile + 8 L Phenylalanyl tRNA Phe + 9 L Tyrosyl tRNA Tyr + 16 L Aspartyl tRNA Asp + 15 L Seryl tRNA Ser + 53 L Alanyl tRNA Ala + 19 L Valyl tRNA Val → 5 tRNA Ile + 27 tRNA Thr + 1140.13 ADP + 32 tRNA Pro + 19 tRNA Val + 53 tRNA Ala + 21 tRNA Asp + 10 tRNA Gln + 8 tRNA Trp + 1140.13 proton H + 7 tRNA Met + 9 tRNA Tyr + 1140.13 Phosphate + 15 tRNA Ser + 14 tRNA His + Protein RSc2149 poly 3 hydroxybutyrate depolymerase like + 32 tRNA Arg + 13 tRNA Glu + 4 tRNA Lys + 24 tRNA Gly + 6 tRNA Cys + 8 tRNA Phe + 36 tRNA Leu | cytoplasm | - | RSc2149 | -
Protein biosynthesis RSp0745 | 6 L Arginyl tRNA Arg + 12 L Valyl tRNA Val + 2 L Methionyl tRNA Met + 14 L Alanyl tRNA Ala + 8 L Isoleucyl tRNA Ile + 17 L Seryl tRNA Ser + 4 L Tryptophanyl tRNA Trp + 11 L Threonyl tRNA Thr + 13 L Lysine tRNA Lys + L Cysteinyl tRNA Cys + 11 L Glutamyl tRNA Glu + 4 L Prolyl tRNA Pro + 14 Glycyl tRNA Gly + 555.108 ATP + 6 L Phenylalanyl tRNA Phe + 10 L Glutaminyl tRNA Gln + 5 L Asparaginyl tRNA Asn + 6 L Tyrosyl tRNA Tyr + 8 L Leucyl tRNA Leu + 4 L Histidyl tRNA His + 555.108 H2O + 11 L Aspartyl tRNA Asp → 555.108 proton H + 14 tRNA Ala + 12 tRNA Val + 8 tRNA Ile + 10 tRNA Gln + 6 tRNA Arg + 16 tRNA Asp + 13 tRNA Lys + 4 tRNA Pro + 555.108 Phosphate + 8 tRNA Leu + Protein RSp0745 Type VI effector Hcp + 6 tRNA Phe + 555.108 ADP + 4 tRNA His + 14 tRNA Gly + 11 tRNA Glu + 17 tRNA Ser + 6 tRNA Tyr + 11 tRNA Thr + tRNA Cys + 4 tRNA Trp + 2 tRNA Met | cytoplasm | - | RSp0745 | -
Protein biosynthesis RSp0294 | 55 L Alanyl tRNA Ala + 22 L Glutaminyl tRNA Gln + 1957.84 H2O + 37 L Isoleucyl tRNA Ile + 43 L Leucyl tRNA Leu + 29 L Threonyl tRNA Thr + 25 L Glutamyl tRNA Glu + 5 L Tryptophanyl tRNA Trp + 20 L Phenylalanyl tRNA Phe + 29 L Asparaginyl tRNA Asn + 52 L Aspartyl tRNA Asp + 17 L Lysine tRNA Lys + 75 Glycyl tRNA Gly + 19 L Tyrosyl tRNA Tyr + 42 L Valyl tRNA Val + 6 L Histidyl tRNA His + 7 L Methionyl tRNA Met + 1957.84 ATP + 32 L Prolyl tRNA Pro + 46 L Seryl tRNA Ser + 28 L Arginyl tRNA Arg → 55 tRNA Ala + 1957.84 proton H + 37 tRNA Ile + 28 tRNA Arg + 25 tRNA Glu + 19 tRNA Tyr + 42 tRNA Val + 1957.84 Phosphate + 29 tRNA Thr + 7 tRNA Met + 17 tRNA Lys + 1957.84 ADP + 22 tRNA Gln + 43 tRNA Leu + 75 tRNA Gly + 46 tRNA Ser + 6 tRNA His + Protein RSp0294 putative calcium binding hemolysin + 32 tRNA Pro + 81 tRNA Asp + 20 tRNA Phe + 5 tRNA Trp | cytoplasm | - | RSp0294 | -
Protein biosynthesis RSc3222 | 26 L Threonyl tRNA Thr + 30 L Aspartyl tRNA Asp + 23 L Glutamyl tRNA Glu + 62 L Alanyl tRNA Ala + 38 L Leucyl tRNA Leu + 41 L Seryl tRNA Ser + 8 L Tryptophanyl tRNA Trp + 14 L Cysteinyl tRNA Cys + 1818.23 H2O + 15 L Phenylalanyl tRNA Phe + 32 L Glutaminyl tRNA Gln + 11 L Tyrosyl tRNA Tyr + 9 L Lysine tRNA Lys + 15 L Histidyl tRNA His + 13 L Methionyl tRNA Met + 44 L Prolyl tRNA Pro + 12 L Asparaginyl tRNA Asn + 38 Glycyl tRNA Gly + 33 L Valyl tRNA Val + 1818.23 ATP + 69 L Arginyl tRNA Arg + 14 L Isoleucyl tRNA Ile → 9 tRNA Lys + 42 tRNA Asp + 14 tRNA Ile + 14 tRNA Cys + 15 tRNA His + 8 tRNA Trp + 38 tRNA Leu + 38 tRNA Gly + 62 tRNA Ala + 33 tRNA Val + 26 tRNA Thr + 13 tRNA Met + 1818.23 Phosphate + 23 tRNA Glu + Protein RSc3222 Type VI effector VGR + 32 tRNA Gln + 11 tRNA Tyr + 1818.23 ADP + 69 tRNA Arg + 15 tRNA Phe + 41 tRNA Ser + 44 tRNA Pro + 1818.23 proton H | cytoplasm | - | RSc3222 | -
Protein biosynthesis RSp1467 | 2 L Cysteinyl tRNA Cys + 4 L Tyrosyl tRNA Tyr + 5 L Lysine tRNA Lys + 11 Glycyl tRNA Gly + L Prolyl tRNA Pro + 4 L Asparaginyl tRNA Asn + 362.316 H2O + 10 L Alanyl tRNA Ala + 362.316 ATP + 15 L Threonyl tRNA Thr + 4 L Histidyl tRNA His + 11 L Seryl tRNA Ser + 3 L Methionyl tRNA Met + 2 L Tryptophanyl tRNA Trp + 4 L Isoleucyl tRNA Ile + 6 L Glutaminyl tRNA Gln + 5 L Leucyl tRNA Leu + 2 L Aspartyl tRNA Asp + 6 L Phenylalanyl tRNA Phe + 3 L Arginyl tRNA Arg + 11 L Valyl tRNA Val → 3 tRNA Arg + 10 tRNA Ala + 6 tRNA Gln + 5 tRNA Leu + tRNA Pro + 4 tRNA His + 362.316 Phosphate + Protein RSp1467 aspartic protease + 11 tRNA Gly + 362.316 ADP + 3 tRNA Met + 6 tRNA Phe + 11 tRNA Val + 2 tRNA Trp + 4 tRNA Tyr + 5 tRNA Lys + 362.316 proton H + 2 tRNA Cys + 6 tRNA Asp + 11 tRNA Ser + 4 tRNA Ile + 15 tRNA Thr | cytoplasm | - | RSp1467 | -
Protein biosynthesis RSp0540 | 338 L Threonyl tRNA Thr + 12 L Cysteinyl tRNA Cys + 235 L Leucyl tRNA Leu + 491 L Alanyl tRNA Ala + 148 L Isoleucyl tRNA Ile + 56 L Tyrosyl tRNA Tyr + 50 L Histidyl tRNA His + 75 L Glutamyl tRNA Glu + 27 L Methionyl tRNA Met + 288 L Valyl tRNA Val + 122 L Arginyl tRNA Arg + 282 L Asparaginyl tRNA Asn + 11 L Tryptophanyl tRNA Trp + 82 L Prolyl tRNA Pro + 476 Glycyl tRNA Gly + 376 L Seryl tRNA Ser + 74 L Lysine tRNA Lys + 11806.8 ATP + 11806.8 H2O + 210 L Glutaminyl tRNA Gln + 166 L Aspartyl tRNA Asp + 33 L Phenylalanyl tRNA Phe → 74 tRNA Lys + 50 tRNA His + 288 tRNA Val + 476 tRNA Gly + 27 tRNA Met + Protein RSp0540 hemagglutinin like + 448 tRNA Asp + 122 tRNA Arg + 491 tRNA Ala + 11806.8 proton H + 12 tRNA Cys + 33 tRNA Phe + 338 tRNA Thr + 376 tRNA Ser + 148 tRNA Ile + 11806.8 Phosphate + 235 tRNA Leu + 210 tRNA Gln + 11 tRNA Trp + 75 tRNA Glu + 56 tRNA Tyr + 82 tRNA Pro + 11806.8 ADP | cytoplasm | - | RSp0540 | -
Protein biosynthesis RSp0630 | 44 L Threonyl tRNA Thr + 19 L Histidyl tRNA His + 27 L Isoleucyl tRNA Ile + 33 L Lysine tRNA Lys + 2167.25 ATP + 2167.25 H2O + 35 L Asparaginyl tRNA Asn + 36 L Valyl tRNA Val + 14 L Tryptophanyl tRNA Trp + 51 L Leucyl tRNA Leu + 71 L Alanyl tRNA Ala + 45 L Aspartyl tRNA Asp + 31 L Seryl tRNA Ser + 5 L Cysteinyl tRNA Cys + 40 Glycyl tRNA Gly + 16 L Tyrosyl tRNA Tyr + 24 L Prolyl tRNA Pro + 22 L Methionyl tRNA Met + 23 L Phenylalanyl tRNA Phe + 45 L Arginyl tRNA Arg + 38 L Glutaminyl tRNA Gln + 33 L Glutamyl tRNA Glu → 27 tRNA Ile + 40 tRNA Gly + 5 tRNA Cys + 2167.25 ADP + 45 tRNA Arg + 38 tRNA Gln + 16 tRNA Tyr + 33 tRNA Lys + 23 tRNA Phe + 2167.25 Phosphate + 51 tRNA Leu + 80 tRNA Asp + 24 tRNA Pro + 14 tRNA Trp + 33 tRNA Glu + 44 tRNA Thr + 71 tRNA Ala + 2167.25 proton H + 22 tRNA Met + Protein RSp0630 phospholipase + 31 tRNA Ser + 36 tRNA Val + 19 tRNA His | cytoplasm | - | RSp0630 | -
Protein biosynthesis Rsl | L Glutaminyl tRNA Gln + 4 L Isoleucyl tRNA Ile + 6 L Asparaginyl tRNA Asn + 302.484 ATP + 14 L Threonyl tRNA Thr + 4 L Tyrosyl tRNA Tyr + 3 L Lysine tRNA Lys + 3 L Aspartyl tRNA Asp + 3 L Arginyl tRNA Arg + L Histidyl tRNA His + 7 L Valyl tRNA Val + 10 L Seryl tRNA Ser + 2 L Prolyl tRNA Pro + 7 L Alanyl tRNA Ala + L Leucyl tRNA Leu + L Phenylalanyl tRNA Phe + L Methionyl tRNA Met + 11 Glycyl tRNA Gly + 3 L Glutamyl tRNA Glu + 302.484 H2O + 7 L Tryptophanyl tRNA Trp + 2 L Cysteinyl tRNA Cys → 10 tRNA Ser + 14 tRNA Thr + 3 tRNA Glu + tRNA Gln + 3 tRNA Arg + 7 tRNA Val + tRNA His + Protein_Rsl + 9 tRNA Asp + tRNA Met + 7 tRNA Trp + 2 tRNA Cys + 11 tRNA Gly + tRNA Leu + 302.484 ADP + 7 tRNA Ala + tRNA Phe + 3 tRNA Lys + 302.484 Phosphate + 4 tRNA Tyr + 302.484 proton H + 4 tRNA Ile + 2 tRNA Pro | cytoplasm | - | RSc2107 | -
Protein biosynthesis RSp0629 | 7 L Cysteinyl tRNA Cys + 20 L Methionyl tRNA Met + 36 L Phenylalanyl tRNA Phe + 15 L Tryptophanyl tRNA Trp + 3181.07 ATP + 38 L Glutamyl tRNA Glu + 23 L Lysine tRNA Lys + 122 L Alanyl tRNA Ala + 56 L Arginyl tRNA Arg + 31 L Asparaginyl tRNA Asn + 64 L Valyl tRNA Val + 36 L Isoleucyl tRNA Ile + 20 L Tyrosyl tRNA Tyr + 63 L Aspartyl tRNA Asp + 56 L Glutaminyl tRNA Gln + 52 L Threonyl tRNA Thr + 78 L Leucyl tRNA Leu + 3181.07 H2O + 89 Glycyl tRNA Gly + 43 L Prolyl tRNA Pro + 62 L Seryl tRNA Ser + 46 L Histidyl tRNA His → 3181.07 proton H + 56 tRNA Arg + 23 tRNA Lys + 36 tRNA Ile + 3181.07 ADP + Protein RSp0629 Type VI effector VGR + 64 tRNA Val + 122 tRNA Ala + 78 tRNA Leu + 20 tRNA Tyr + 3181.07 Phosphate + 7 tRNA Cys + 89 tRNA Gly + 62 tRNA Ser + 43 tRNA Pro + 94 tRNA Asp + 46 tRNA His + 20 tRNA Met + 36 tRNA Phe + 38 tRNA Glu + 52 tRNA Thr + 15 tRNA Trp + 56 tRNA Gln | cytoplasm | - | RSp0629 | -
Protein biosynthesis RSp1539 | 18 L Histidyl tRNA His + 35 L Tyrosyl tRNA Tyr + 90 L Prolyl tRNA Pro + 9097.79 H2O + 53 L Phenylalanyl tRNA Phe + 113 L Aspartyl tRNA Asp + 48 L Lysine tRNA Lys + 30 L Glutamyl tRNA Glu + 227 L Seryl tRNA Ser + 9097.79 ATP + 222 L Valyl tRNA Val + 205 L Asparaginyl tRNA Asn + 428 L Alanyl tRNA Ala + 73 L Arginyl tRNA Arg + 393 Glycyl tRNA Gly + 207 L Leucyl tRNA Leu + 26 L Methionyl tRNA Met + 279 L Threonyl tRNA Thr + 20 L Tryptophanyl tRNA Trp + 141 L Glutaminyl tRNA Gln + 117 L Isoleucyl tRNA Ile + 12 L Cysteinyl tRNA Cys → 26 tRNA Met + 393 tRNA Gly + 227 tRNA Ser + 9097.79 ADP + 9097.79 Phosphate + 48 tRNA Lys + 20 tRNA Trp + 30 tRNA Glu + 117 tRNA Ile + 90 tRNA Pro + 428 tRNA Ala + 18 tRNA His + Protein RSp1539 hemagglutinin like + 73 tRNA Arg + 12 tRNA Cys + 53 tRNA Phe + 222 tRNA Val + 9097.79 proton H + 318 tRNA Asp + 141 tRNA Gln + 279 tRNA Thr + 35 tRNA Tyr + 207 tRNA Leu | cytoplasm | - | RSp1539 | -
Protein biosynthesis RSc3220 | 57 L Alanyl tRNA Ala + 1691.92 H2O + 28 L Aspartyl tRNA Asp + 19 L Lysine tRNA Lys + 16 L Isoleucyl tRNA Ile + 23 L Glutamyl tRNA Glu + 30 L Threonyl tRNA Thr + 34 L Valyl tRNA Val + 27 L Prolyl tRNA Pro + 3 L Cysteinyl tRNA Cys + 20 L Asparaginyl tRNA Asn + 12 L Methionyl tRNA Met + 1691.92 ATP + 33 L Glutaminyl tRNA Gln + 33 L Seryl tRNA Ser + 61 Glycyl tRNA Gly + 17 L Histidyl tRNA His + 11 L Tyrosyl tRNA Tyr + 24 L Arginyl tRNA Arg + 7 L Tryptophanyl tRNA Trp + 43 L Leucyl tRNA Leu + 11 L Phenylalanyl tRNA Phe → 24 tRNA Arg + 48 tRNA Asp + 1691.92 ADP + 17 tRNA His + 23 tRNA Glu + 1691.92 proton H + 27 tRNA Pro + 57 tRNA Ala + 11 tRNA Phe + Protein RSc3220 Type VI effector VGR + 34 tRNA Val + 11 tRNA Tyr + 43 tRNA Leu + 12 tRNA Met + 30 tRNA Thr + 33 tRNA Ser + 33 tRNA Gln + 61 tRNA Gly + 7 tRNA Trp + 3 tRNA Cys + 16 tRNA Ile + 1691.92 Phosphate + 19 tRNA Lys | cytoplasm | - | RSc3220 | -
Protein biosynthesis RSp0030 | 26 L Leucyl tRNA Leu + 5 L Methionyl tRNA Met + 5 L Asparaginyl tRNA Asn + 29 Glycyl tRNA Gly + 15 L Threonyl tRNA Thr + 5 L Lysine tRNA Lys + 18 L Prolyl tRNA Pro + 904.128 ATP + 12 L Seryl tRNA Ser + 9 L Phenylalanyl tRNA Phe + 2 L Cysteinyl tRNA Cys + 6 L Isoleucyl tRNA Ile + 39 L Alanyl tRNA Ala + 17 L Aspartyl tRNA Asp + 19 L Valyl tRNA Val + 9 L Histidyl tRNA His + 9 L Glutamyl tRNA Glu + 9 L Tryptophanyl tRNA Trp + 7 L Tyrosyl tRNA Tyr + 9 L Glutaminyl tRNA Gln + 904.128 H2O + 22 L Arginyl tRNA Arg → 19 tRNA Val + 2 tRNA Cys + 18 tRNA Pro + 26 tRNA Leu + 9 tRNA Trp + Protein RSp0030 beta lactamase + 39 tRNA Ala + 904.128 proton H + 904.128 ADP + 5 tRNA Lys + 22 tRNA Asp + 29 tRNA Gly + 12 tRNA Ser + 9 tRNA Gln + 22 tRNA Arg + 6 tRNA Ile + 904.128 Phosphate + 9 tRNA Phe + 7 tRNA Tyr + 9 tRNA Glu + 5 tRNA Met + 15 tRNA Thr + 9 tRNA His | cytoplasm | - | RSp0030 | -
Protein biosynthesis RSp0518 | 19 L Lysine tRNA Lys + 18 L Methionyl tRNA Met + 26 L Histidyl tRNA His + 37 L Isoleucyl tRNA Ile + 80 L Leucyl tRNA Leu + 116 L Alanyl tRNA Ala + 33 L Asparaginyl tRNA Asn + 20 L Tyrosyl tRNA Tyr + 60 L Valyl tRNA Val + 3018.19 ATP + 7 L Cysteinyl tRNA Cys + 40 L Glutamyl tRNA Glu + 56 L Threonyl tRNA Thr + 51 L Seryl tRNA Ser + 3018.19 H2O + 91 Glycyl tRNA Gly + 8 L Tryptophanyl tRNA Trp + 42 L Prolyl tRNA Pro + 64 L Aspartyl tRNA Asp + 66 L Arginyl tRNA Arg + 49 L Glutaminyl tRNA Gln + 25 L Phenylalanyl tRNA Phe → 37 tRNA Ile + 60 tRNA Val + 49 tRNA Gln + 3018.19 Phosphate + 56 tRNA Thr + Protein RSp0518 Type VI effector VGR + 3018.19 proton H + 40 tRNA Glu + 3018.19 ADP + 8 tRNA Trp + 26 tRNA His + 116 tRNA Ala + 19 tRNA Lys + 80 tRNA Leu + 51 tRNA Ser + 20 tRNA Tyr + 18 tRNA Met + 7 tRNA Cys + 91 tRNA Gly + 42 tRNA Pro + 66 tRNA Arg + 25 tRNA Phe + 97 tRNA Asp | cytoplasm | - | RSp0518 | -
Protein biosynthesis RSc0246 | 3842.54 ATP + 3842.54 H2O + 90 L Threonyl tRNA Thr + 30 L Glutaminyl tRNA Gln + 15 L Lysine tRNA Lys + 2 L Histidyl tRNA His + 99 L Alanyl tRNA Ala + 165 L Aspartyl tRNA Asp + 92 L Seryl tRNA Ser + L Cysteinyl tRNA Cys + 47 L Isoleucyl tRNA Ile + 24 L Glutamyl tRNA Glu + 2 L Methionyl tRNA Met + 40 L Arginyl tRNA Arg + 74 L Tyrosyl tRNA Tyr + 186 Glycyl tRNA Gly + 15 L Tryptophanyl tRNA Trp + 64 L Valyl tRNA Val + 84 L Leucyl tRNA Leu + 85 L Asparaginyl tRNA Asn + 30 L Phenylalanyl tRNA Phe + 11 L Prolyl tRNA Pro → 47 tRNA Ile + 3842.54 ADP + 11 tRNA Pro + 186 tRNA Gly + 30 tRNA Phe + 2 tRNA Met + 250 tRNA Asp + 40 tRNA Arg + 24 tRNA Glu + 84 tRNA Leu + Protein RSc0246 putative calcium binding hemolysin + 15 tRNA Lys + 92 tRNA Ser + 2 tRNA His + 74 tRNA Tyr + 30 tRNA Gln + 99 tRNA Ala + 90 tRNA Thr + 15 tRNA Trp + tRNA Cys + 3842.54 proton H + 3842.54 Phosphate + 64 tRNA Val | cytoplasm | - | RSc0246 | -
Protein biosynthesis RSc0958 | 17 L Tryptophanyl tRNA Trp + 102 L Alanyl tRNA Ala + 57 L Valyl tRNA Val + 49 L Glutamyl tRNA Glu + 15 L Methionyl tRNA Met + 76 L Leucyl tRNA Leu + 3014.87 ATP + 53 L Aspartyl tRNA Asp + 16 L Tyrosyl tRNA Tyr + 42 L Prolyl tRNA Pro + 62 L Seryl tRNA Ser + 21 L Lysine tRNA Lys + 96 Glycyl tRNA Gly + 37 L Histidyl tRNA His + 3 L Cysteinyl tRNA Cys + 52 L Glutaminyl tRNA Gln + 31 L Phenylalanyl tRNA Phe + 72 L Arginyl tRNA Arg + 34 L Isoleucyl tRNA Ile + 31 L Asparaginyl tRNA Asn + 3014.87 H2O + 41 L Threonyl tRNA Thr → 17 tRNA Trp + 21 tRNA Lys + 42 tRNA Pro + 72 tRNA Arg + 84 tRNA Asp + 41 tRNA Thr + 102 tRNA Ala + 31 tRNA Phe + 16 tRNA Tyr + 96 tRNA Gly + 62 tRNA Ser + 3014.87 ADP + 3014.87 Phosphate + 37 tRNA His + 3014.87 proton H + 52 tRNA Gln + 76 tRNA Leu + Protein RSc0958 Type VI effector VGR + 34 tRNA Ile + 57 tRNA Val + 49 tRNA Glu + 15 tRNA Met + 3 tRNA Cys | cytoplasm | - | RSc0958 | -
Protein biosynthesis Expansin | 9 L Asparaginyl tRNA Asn + 4 L Cysteinyl tRNA Cys + 13 L Lysine tRNA Lys + 11 L Aspartyl tRNA Asp + 850.944 ATP + 9 L Arginyl tRNA Arg + 27 Glycyl tRNA Gly + 8 L Tyrosyl tRNA Tyr + 8 L Phenylalanyl tRNA Phe + 3 L Histidyl tRNA His + 3 L Methionyl tRNA Met + 18 L Prolyl tRNA Pro + 13 L Isoleucyl tRNA Ile + 20 L Threonyl tRNA Thr + 6 L Tryptophanyl tRNA Trp + 13 L Glutaminyl tRNA Gln + 28 L Alanyl tRNA Ala + 20 L Valyl tRNA Val + 14 L Seryl tRNA Ser + 6 L Glutamyl tRNA Glu + 850.944 H2O + 23 L Leucyl tRNA Leu → 850.944 ADP + 850.944 proton H + 20 tRNA Val + 6 tRNA Glu + Protein Expansin like + 13 tRNA Ile + 20 tRNA Thr + 27 tRNA Gly + 13 tRNA Lys + 28 tRNA Ala + 4 tRNA Cys + 9 tRNA Arg + 18 tRNA Pro + 3 tRNA His + 13 tRNA Gln + 850.944 Phosphate + 20 tRNA Asp + 8 tRNA Tyr + 8 tRNA Phe + 6 tRNA Trp + 14 tRNA Ser + 23 tRNA Leu + 3 tRNA Met | cytoplasm | - | RSc0818 | -
Protein biosynthesis RSc1775 | 70 L Lysine tRNA Lys + 71 L Prolyl tRNA Pro + 468 L Alanyl tRNA Ala + 10520.5 ATP + 5 L Cysteinyl tRNA Cys + 41 L Methionyl tRNA Met + 117 L Arginyl tRNA Arg + 192 L Leucyl tRNA Leu + 23 L Tryptophanyl tRNA Trp + 47 L Histidyl tRNA His + 240 L Asparaginyl tRNA Asn + 253 L Seryl tRNA Ser + 308 L Threonyl tRNA Thr + 127 L Isoleucyl tRNA Ile + 441 Glycyl tRNA Gly + 59 L Glutamyl tRNA Glu + 49 L Phenylalanyl tRNA Phe + 171 L Aspartyl tRNA Asp + 176 L Glutaminyl tRNA Gln + 46 L Tyrosyl tRNA Tyr + 10520.5 H2O + 261 L Valyl tRNA Val → 46 tRNA Tyr + 10520.5 ADP + 117 tRNA Arg + 5 tRNA Cys + 47 tRNA His + 41 tRNA Met + 253 tRNA Ser + Protein RSc1775 hemagglutinin like + 49 tRNA Phe + 411 tRNA Asp + 441 tRNA Gly + 70 tRNA Lys + 192 tRNA Leu + 261 tRNA Val + 127 tRNA Ile + 308 tRNA Thr + 10520.5 Phosphate + 10520.5 proton H + 23 tRNA Trp + 59 tRNA Glu + 176 tRNA Gln + 71 tRNA Pro + 468 tRNA Ala | cytoplasm | - | RSc1775 | -
Protein biosynthesis RSc1944 | 32 L Isoleucyl tRNA Ile + 63 L Valyl tRNA Val + 89 L Alanyl tRNA Ala + 39 L Threonyl tRNA Thr + 46 L Prolyl tRNA Pro + 33 L Asparaginyl tRNA Asn + 49 L Seryl tRNA Ser + 2 L Cysteinyl tRNA Cys + 46 L Glutamyl tRNA Glu + 37 L Histidyl tRNA His + 69 L Leucyl tRNA Leu + 54 L Aspartyl tRNA Asp + 26 L Phenylalanyl tRNA Phe + 48 L Glutaminyl tRNA Gln + 15 L Methionyl tRNA Met + 69 L Arginyl tRNA Arg + 2875.26 H2O + 95 Glycyl tRNA Gly + 2875.26 ATP + 15 L Tryptophanyl tRNA Trp + 22 L Lysine tRNA Lys + 16 L Tyrosyl tRNA Tyr → 69 tRNA Leu + 15 tRNA Trp + 49 tRNA Ser + 69 tRNA Arg + 2875.26 ADP + 95 tRNA Gly + 48 tRNA Gln + 2875.26 proton H + 16 tRNA Tyr + 46 tRNA Pro + 87 tRNA Asp + 63 tRNA Val + 32 tRNA Ile + 26 tRNA Phe + 2875.26 Phosphate + 22 tRNA Lys + 39 tRNA Thr + 46 tRNA Glu + 15 tRNA Met + Protein RSc1944 Type VI effector VGR + 37 tRNA His + 2 tRNA Cys + 89 tRNA Ala | cytoplasm | - | RSc1944 | -